Cardiolipin Biosynthesis CL(16:0/18:1(9Z)/18:0/18:1(11Z)) (SMP0068666, PW069679)

Organism: Mus musculus
Category: Metabolite Pathway / Metabolic
Propagated by homology from SMP0027217

Summary:
Cardiolipin (CL) is an important component of the inner mitochondrial membrane where it constitutes about 20% of the total lipid composition. It is essential for the optimal function of numerous enzymes that are involved in mitochondrial energy metabolism (Wikipedia). Cardiolipin biosynthesis occurs mainly in the mitochondria, but there also exists an alternative synthesis route for CDP-diacylglycerol that takes place in the endoplasmic reticulum. This second route may supplement this pathway. All membrane-localized enzymes are coloured dark green in the image. First, dihydroxyacetone phosphate (or glycerone phosphate) from glycolysis is used by the cytosolic enzyme glycerol-3-phosphate dehydrogenase [NAD(+)] to synthesize sn-glycerol 3-phosphate. Second, the mitochondrial outer membrane enzyme glycerol-3-phosphate acyltransferase esterifies an acyl-group to the sn-1 position of sn-glycerol 3-phosphate to form 1-acyl-sn-glycerol 3-phosphate (lysophosphatidic acid or LPA). Third, the enzyme 1-acyl-sn-glycerol-3-phosphate acyltransferase converts LPA into phosphatidic acid (PA or 1,2-diacyl-sn-glycerol 3-phosphate) by esterifying an acyl-group to the sn-2 position of the glycerol backbone. PA is then transferred to the inner mitochondrial membrane to continue cardiolipin synthesis. Fourth, magnesium-dependent phosphatidate cytidylyltransferase catalyzes the conversion of PA into CDP-diacylglycerol. Fifth, CDP-diacylglycerol--glycerol-3-phosphate 3-phosphatidyltransferase synthesizes phosphatidylglycerophosphate (PGP). Sixth, phosphatidylglycerophosphatase and protein-tyrosine phosphatase dephosphorylates PGP to form phosphatidylglycerol (PG). Last, cardiolipin synthase catalyzes the synthesis of cardiolipin by transferring a phosphatidyl group from a second CDP-diacylglycerol to PG. It requires a divalent metal cation cofactor.

Proteins:
Glycerol-3-phosphate acyltransferase 1, mitochondrial (Gpam, Q61586); Phosphatidylglycerophosphatase and protein-tyrosine phosphatase 1 (Ptpmt1, Q66GT5); CDP-diacylglycerol--glycerol-3-phosphate 3-phosphatidyltransferase, mitochondrial (Pgs1, Q8BHF7); Phosphatidate cytidylyltransferase 2 (Cds2, Q99L43); 1-acyl-sn-glycerol-3-phosphate acyltransferase epsilon (Agpat5, Q9D1E8); Cardiolipin synthase (CMP-forming) (Crls1, Q80ZM8); Glycerol-3-phosphate dehydrogenase [NAD(+)], cytoplasmic (Gpd1, P13707)

Metabolites:
CDP-DG(16:0/18:1(9Z)); CDP-DG(18:0/18:1(11Z)); CL(16:0/18:1(9Z)/18:0/18:1(11Z)); Coenzyme A; Cytidine monophosphate; Cytidine triphosphate; Dihydroxyacetone phosphate; Glycerol 3-phosphate; Hydrogen Ion; LPA(16:0/0:0); NAD; NADH; Oleoyl-CoA; PA(16:0/18:1(9Z)); PG(16:0/18:1(9Z)); PGP(16:0/18:1(9Z)); Palmityl-CoA; Phosphate; Pyrophosphate; Water

Reactions and transport:
1. NADH + Dihydroxyacetone phosphate + Hydrogen Ion => NAD + Glycerol 3-phosphate; enzyme: Glycerol-3-phosphate dehydrogenase [NAD(+)], cytoplasmic (Gpd1)
2. Palmityl-CoA + Glycerol 3-phosphate => Coenzyme A + LPA(16:0/0:0); enzyme: Glycerol-3-phosphate acyltransferase 1, mitochondrial (Gpam)
3. Oleoyl-CoA + LPA(16:0/0:0) => Coenzyme A + PA(16:0/18:1(9Z)); enzyme: 1-acyl-sn-glycerol-3-phosphate acyltransferase epsilon (Agpat5)
4. Transport: PA(16:0/18:1(9Z)) [Mitochondrial Outer Membrane] => PA(16:0/18:1(9Z)) [Mitochondrial Inner Membrane]
5. PA(16:0/18:1(9Z)) + Cytidine triphosphate => CDP-DG(16:0/18:1(9Z)) + Pyrophosphate; enzyme: Phosphatidate cytidylyltransferase 2 (Cds2); EC 2.7.7.41
6. CDP-DG(16:0/18:1(9Z)) + Glycerol 3-phosphate => Cytidine monophosphate + PGP(16:0/18:1(9Z)); enzyme: CDP-diacylglycerol--glycerol-3-phosphate 3-phosphatidyltransferase, mitochondrial (Pgs1); EC 2.7.8.5
7. Water + PGP(16:0/18:1(9Z)) => PG(16:0/18:1(9Z)) + Phosphate; enzyme: Phosphatidylglycerophosphatase and protein-tyrosine phosphatase 1 (Ptpmt1)
8. PG(16:0/18:1(9Z)) + CDP-DG(18:0/18:1(11Z)) => CL(16:0/18:1(9Z)/18:0/18:1(11Z)) + Cytidine monophosphate; enzyme: Cardiolipin synthase (CMP-forming) (Crls1)

Linked pathways:
Glycolysis via Dihydroxyacetone phosphate

References:
PMID 22409430